Pathway: Ribosome - Mycoplasmopsis bovis PG45
KEGG pathway mbv03010
Organism: Mycoplasmopsis bovis PG45 (Prokaryotes > Bacteria > Mycoplasmatota > Mycoplasmopsis)
The steps and any description are KEGG's general ones. This genome's genes are matched to them by orthology.
Class: Genetic Information Processing > Translation

[Genes]
- rrs_3 (MBOVPG45_0956): 16S ribosomal RNA [K01977]
- rrs_4 (MBOVPG45_0958): 16S ribosomal RNA [K01977]
- rrl_3 (MBOVPG45_0957): 23S ribosomal RNA [K01980]
- rrl_4 (MBOVPG45_0959): 23S ribosomal RNA [K01980]
- rrf_1 (MBOVPG45_0980): 5S ribosomal RNA [K01985]
- rrf_2 (MBOVPG45_0981): 5S ribosomal RNA [K01985]
- rpsB (MBOVPG45_0559): 30S ribosomal protein [K02967]
- rpsC (MBOVPG45_0268): ribosomal protein S3 [K02982]
- rpsD (MBOVPG45_0246): ribosomal protein S4 [K02986]
- rpsE (MBOVPG45_0279): ribosomal protein S5 [K02988]
- rpsF (MBOVPG45_0541): ribosomal protein S6 [K02990]
- rpsG (MBOVPG45_0692): ribosomal protein S7 [K02992]
- rpsH (MBOVPG45_0276): ribosomal protein S8 [K02994]
- rpsI (MBOVPG45_0361): ribosomal protein S9 [K02996]
- rpsJ (MBOVPG45_0261): ribosomal protein S10 [K02946]
- rpsK (MBOVPG45_0292): ribosomal protein S11 [K02948]
- rpsL (MBOVPG45_0693): ribosomal protein S12 [K02950]
- rpsM (MBOVPG45_0291): ribosomal protein S13 [K02952]
- rpsN (MBOVPG45_0275): ribosomal protein S14 [K02954]
- rpsO (MBOVPG45_0591): ribosomal protein S15 [K02956]
- rpsP (MBOVPG45_0724): ribosomal protein S16 [K02959]
- rpsQ (MBOVPG45_0271): ribosomal protein S17 [K02961]
- rpsR (MBOVPG45_0539): ribosomal protein S18 [K02963]
- rpsS (MBOVPG45_0266): ribosomal protein S19 [K02965]
- rpsT (MBOVPG45_0648): ribosomal protein S20 [K02968]
- rplA (MBOVPG45_0091): ribosomal protein L1 [K02863]
- rplB (MBOVPG45_0265): ribosomal protein L2 [K02886]
- rplC (MBOVPG45_0262): ribosomal protein L3 [K02906]
- rplD (MBOVPG45_0263): ribosomal protein, L4/L1 family [K02926]
- rplE (MBOVPG45_0274): ribosomal protein L5 [K02931]
- rplF (MBOVPG45_0277): ribosomal protein L6 [K02933]
- rplI (MBOVPG45_0582): ribosomal protein L9 [K02939]
- rplJ (MBOVPG45_0715): ribosomal protein L10 [K02864]
- rplK (MBOVPG45_0090): ribosomal protein L11 [K02867]
- rplL (MBOVPG45_0714): ribosomal protein L7/L12 [K02935]
- rplM (MBOVPG45_0362): ribosomal protein L13 [K02871]
- rplN (MBOVPG45_0272): ribosomal protein L14 [K02874]
- rplO (MBOVPG45_0280): ribosomal protein L15 [K02876]
- rplP (MBOVPG45_0269): ribosomal protein L16 [K02878]
- rplQ (MBOVPG45_0294): ribosomal protein L17 [K02879]
- rplR (MBOVPG45_0278): ribosomal protein L18 [K02881]
- rplS (MBOVPG45_0726): ribosomal protein L19 [K02884]
- rplT (MBOVPG45_0338): ribosomal protein L20 [K02887]
- rplU (MBOVPG45_0252): ribosomal protein L21 [K02888]
- rplV (MBOVPG45_0267): ribosomal protein L22 [K02890]
- rplW (MBOVPG45_0264): ribosomal protein L23 [K02892]
- rplX (MBOVPG45_0273): ribosomal protein L24 [K02895]
- rpmA (MBOVPG45_0253): ribosomal protein L27 [K02899]
- rpmB (MBOVPG45_0109): ribosomal protein L28 [K02902]
- rpmC (MBOVPG45_0270): ribosomal protein L29 [K02904]
- rpmE (MBOVPG45_0247): ribosomal protein L31 [K02909]
- rpmF (MBOVPG45_0138): ribosomal protein L32 [K02911]
- rpmG-1 (MBOVPG45_0044): ribosomal protein L33 [K02913]
- rpmG-2 (MBOVPG45_0642): ribosomal protein L33 [K02913]
- rpmH (MBOVPG45_0065): ribosomal protein L34 [K02914]
- rpmI (MBOVPG45_0339): ribosomal protein L35 [K02916]
